consensus_com (YunliEricHsieh/IMIC): Reactions with no subsystem (part 133 of 162)
Organism: an organism or community that the file does not name
46886 reactions and 11786 genes.

37835. MNXR149721_c9
   MNXM1 + MNXM738702 + MNXM1104717 → MNXM5 + MNXM1103616  (cytosol_9)
   Genes: HLX52_08030 or HLX52_09935 or HLX52_11475

37836. MNXR190992_c9
   H2O + MNXM1103616 → MNXM1 + MNXM727276 + MNXM1653  (cytosol_9)
   Genes: HLX52_08670

37837. MNXR189291_c9
   MNXM3 + MNXM727276 + MNXM1653 → MNXM11 + MNXM728294 + MNXM1103616  (cytosol_9)
   Genes: HLX52_03490 or HLX52_13605

37838. MNXR192173_c9
   MNXM1 + MNXM1103616 + MNXM1105937 → MNXM1105762 + MNXM1104717  (cytosol_9)
   Genes: HLX52_06295 or HLX52_06320

37839. MNXR151211_c9
   MNXM1 + MNXM10 + MNXM1104717 → MNXM8 + MNXM1103616  (cytosol_9)
   Genes: HLX52_13605

37840. MNXR188245_c9_r
   MNXM26 + MNXM1103616 → MNXM1104266 + MNXM1653  (cytosol_9)
   Genes: HLX52_10810

37841. MNXR145260_c9
   MNXM1104266 + MNXM353 → MNXM727276 + MNXM739518  (cytosol_9)
   Genes: HLX52_13650 or HLX52_14005

37842. MNXR152615_c9
   MNXM727276 + MNXM725895 → MNXM740692 + MNXM4930  (cytosol_9)
   Genes: HLX52_06500 or HLX52_07635

37843. MNXR152615_c9_r
   MNXM740692 + MNXM4930 → MNXM727276 + MNXM725895  (cytosol_9)
   Genes: HLX52_09285

37844. MNXR152639_c9
   MNXM725895 → H2O + MNXM728588  (cytosol_9)
   Genes: HLX52_06325

37845. MNXR97868_c9
   MNXM1 + MNXM738702 + MNXM728588 → MNXM5 + MNXM90185  (cytosol_9)
   Genes: HLX52_06325 or HLX52_13790

37846. MNXR95750_c9
   H2O + MNXM5 + MNXM75 → 2 MNXM1 + MNXM738702 + MNXM26  (cytosol_9)
   Genes: HLX52_11380

37847. MNXR154250_c9
   MNXM1 + MNXM1105936 + MNXM1093136 → MNXM1105762 + MNXM1093135  (cytosol_9)
   Genes: HLX52_06085

37848. MNXR154250_c9_r
   MNXM1105762 + MNXM1093135 → MNXM1 + MNXM1105936 + MNXM1093136  (cytosol_9)
   Genes: HLX52_06085

37849. MNXR154251_c9
   MNXM1105936 + MNXM735506 → 2 MNXM1 + MNXM1105762 + MNXM1093301  (cytosol_9)
   Genes: HLX52_06085

37850. MNXR154251_c9_r
   2 MNXM1 + MNXM1105762 + MNXM1093301 → MNXM1105936 + MNXM735506  (cytosol_9)
   Genes: HLX52_06085

37851. MNXR154252_c9
   MNXM1105936 + MNXM1093130 → MNXM1105762 + MNXM1093124  (cytosol_9)
   Genes: HLX52_06085

37852. MNXR154252_c9_r
   MNXM1105762 + MNXM1093124 → MNXM1105936 + MNXM1093130  (cytosol_9)
   Genes: HLX52_06085

37853. MNXR154253_c9
   MNXM1105936 + MNXM1094266 → MNXM1105762 + MNXM1094261  (cytosol_9)
   Genes: HLX52_06085

37854. MNXR154253_c9_r
   MNXM1105762 + MNXM1094261 → MNXM1105936 + MNXM1094266  (cytosol_9)
   Genes: HLX52_06085

37855. MNXR154254_c9
   2 MNXM1 + MNXM1105936 + MNXM1105051 → MNXM1092831 + MNXM1105762  (cytosol_9)
   Genes: HLX52_06085 or HLX52_09270 or HLX52_11615

37856. MNXR154254_c9_r
   MNXM1092831 + MNXM1105762 → 2 MNXM1 + MNXM1105936 + MNXM1105051  (cytosol_9)
   Genes: HLX52_06085 or HLX52_09270 or HLX52_11615

37857. MNXR152808_c9
   MNXM1093479 + MNXM1105936 → MNXM1105762 + MNXM1106007  (cytosol_9)
   Genes: HLX52_09270

37858. MNXR153558_c9
   MNXM1105762 + 2 MNXM726712 → 2 MNXM1 + MNXM1105936 + 2 MNXM726711  (cytosol_9)
   Genes: HLX52_04740 or HLX52_05300 or (HLX52_05300 and HLX52_05310) or (HLX52_04740 and HLX52_05305 and HLX52_05310)

37859. MNXR192174_c9
   MNXM1092836 + MNXM1105936 → MNXM1104631 + MNXM1105762  (cytosol_9)
   Genes: HLX52_09270

37860. MNXR192174_c9_r
   MNXM1104631 + MNXM1105762 → MNXM1092836 + MNXM1105936  (cytosol_9)
   Genes: HLX52_06085 or HLX52_08435 or HLX52_09270 or HLX52_11615

37861. MNXR190980_c9
   H2O + MNXM1092836 → MNXM1 + MNXM727276 + MNXM1043  (cytosol_9)
   Genes: HLX52_08670

37862. MNXR190996_c9
   MNXM3 + MNXM727276 + MNXM1043 → MNXM1 + MNXM11 + MNXM728294 + MNXM1092836  (cytosol_9)

37863. MNXR192175_c9
   MNXM1 + MNXM1092836 + MNXM1105937 → MNXM1104631 + MNXM1105762  (cytosol_9)
   Genes: HLX52_04130 or HLX52_05670

37864. MNXR153436_c9_r
   H2O + MNXM1104631 → MNXM1104681  (cytosol_9)
   Genes: HLX52_04130 or HLX52_05670

37865. MNXR153436_c9
   MNXM1104681 → H2O + MNXM1104631  (cytosol_9)
   Genes: HLX52_04130 or HLX52_05670

37866. MNXR192175_c9_r
   MNXM1104631 + MNXM1105762 → MNXM1 + MNXM1092836 + MNXM1105937  (cytosol_9)
   Genes: HLX52_04130 or HLX52_05670

37867. MNXR151473_c9
   MNXM735438 + MNXM1092836 → MNXM1104631 + MNXM732620  (cytosol_9)

37868. MNXR96455_c9
   2 MNXM732620 → 2 H2O + MNXM735438  (cytosol_9)
   Genes: HLX52_11175

37869. MNXR94843_c9
   MNXM153 + MNXM735438 → MNXM13 + MNXM345  (cytosol_9)

37870. MNXR152935_c9_r
   MNXM13 + MNXM735018 → MNXM1 + MNXM20 + MNXM1024  (cytosol_9)
   Genes: HLX52_03985 or HLX52_09825 or HLX52_11565

37871. MNXR154211_c9
   MNXM148281 + MNXM1024 → MNXM256 + MNXM730606  (cytosol_9)
   Genes: HLX52_01610

37872. MNXR102428_c9
   MNXM1 + MNXM23 + MNXM256 → MNXM13 + MNXM1705  (cytosol_9)
   Genes: HLX52_01560

37873. MNXR190384_c9_r
   MNXM1 + MNXM13 + MNXM1104270 → MNXM1104451  (cytosol_9)

37874. MNXR190384_c9
   MNXM1104451 → MNXM1 + MNXM13 + MNXM1104270  (cytosol_9)
   Genes: HLX52_06655 or HLX52_12520

37875. MNXR192395_c9
   MNXM1105762 + MNXM1104270 → MNXM1 + MNXM1104300 + MNXM1105937  (cytosol_9)
   Genes: HLX52_13605

37876. MNXR192649_c9
   H2O + MNXM1105937 → 2 MNXM1 + MNXM728294 + MNXM1105928  (cytosol_9)
   Genes: HLX52_06375

37877. MNXR192637_c9
   H2O + MNXM1105928 → MNXM9 + MNXM270  (cytosol_9)
   Genes: HLX52_04950

37878. MNXR192610_c9
   MNXM3 + MNXM270 → MNXM1 + MNXM40333 + MNXM1105928  (cytosol_9)

37879. MNXR192639_c9
   MNXM3 + MNXM1105928 → MNXM11 + MNXM1105937  (cytosol_9)

37880. MNXR192393_c9
   MNXM1 + MNXM1106160 + MNXM1105937 → MNXM1105762 + MNXM1104633  (cytosol_9)
   Genes: HLX52_13605

37881. MNXR152845_c9
   MNXM1 + MNXM738702 + MNXM1104633 → MNXM5 + MNXM1106160  (cytosol_9)
   Genes: HLX52_11615

37882. MNXR152824_c9
   MNXM8 + MNXM1106160 → MNXM1 + MNXM10 + MNXM1104633  (cytosol_9)
   Genes: HLX52_06085 or HLX52_09270 or HLX52_11615

37883. MNXR100331_c9
   MNXM1 + MNXM10 + MNXM69 → MNXM8 + MNXM222  (cytosol_9)

37884. MNXR100338_c9
   MNXM735438 + MNXM222 → MNXM732620 + MNXM69  (cytosol_9)
   Genes: HLX52_10970

37885. MNXR100303_c9
   MNXM1 + 2 MNXM69 → MNXM13 + MNXM475  (cytosol_9)
   Genes: HLX52_11470

37886. MNXR110693_c9_r
   MNXM13 + MNXM75 → MNXM1 + MNXM244  (cytosol_9)
   Genes: HLX52_05570

37887. MNXR95395_c9
   MNXM1 + MNXM9 + MNXM726234 → MNXM740692 + MNXM147470  (cytosol_9)
   Genes: HLX52_14080 and HLX52_14100

37888. MNXR95869_c9
   MNXM147470 + MNXM66 → MNXM1 + MNXM9 + MNXM1103432  (cytosol_9)
   Genes: HLX52_11585

37889. MNXR95558_c9
   MNXM726234 + MNXM1103432 → MNXM740692 + MNXM90509  (cytosol_9)
   Genes: HLX52_03330 or HLX52_11670

37890. MNXR95141_c9
   MNXM3 + MNXM1107981 + MNXM740692 → MNXM11 + MNXM728294 + MNXM162426  (cytosol_9)
   Genes: HLX52_03490 or HLX52_14100

37891. MNXR95861_c9_r
   MNXM11 + MNXM148475 → MNXM3 + MNXM1094052  (cytosol_9)

37892. MNXR190517_c9
   MNXM3 + MNXM727276 + MNXM1094052 → MNXM9 + MNXM40333 + MNXM1106156  (cytosol_9)

37893. MNXR189719_c9
   H2O + MNXM1106156 + MNXM46 → MNXM1 + MNXM727276 + MNXM741276  (cytosol_9)
   Genes: HLX52_03320 or HLX52_14100 or (HLX52_14090 and HLX52_14100)

37894. MNXR95397_c9
   MNXM1 + MNXM9 + MNXM162426 → MNXM740692 + MNXM147614  (cytosol_9)
   Genes: HLX52_14080 and HLX52_14100

37895. MNXR95871_c9
   MNXM147614 + MNXM66 → MNXM1 + MNXM9 + MNXM91053  (cytosol_9)
   Genes: HLX52_11585

37896. MNXR95399_c9
   MNXM1 + MNXM9 + MNXM89949 → MNXM740692 + MNXM147482  (cytosol_9)
   Genes: HLX52_06270 or HLX52_11400

37897. MNXR95873_c9
   MNXM147482 + MNXM66 → MNXM1 + MNXM9 + MNXM91047  (cytosol_9)
   Genes: HLX52_02590

37898. MNXR190575_c9
   MNXM1 + H2O + MNXM1105760 → MNXM1103335 + MNXM729302  (cytosol_9)
   Genes: HLX52_14105

37899. MNXR132656_c9
   MNXM9 + MNXM1103335 → MNXM732487 + MNXM1103205  (cytosol_9)
   Genes: HLX52_03095

37900. MNXR189820_c9
   MNXM1103205 → MNXM1104056  (cytosol_9)
   Genes: HLX52_13880

37901. MNXR188712_c9
   MNXM1104056 + MNXM158 → H2O + MNXM2276  (cytosol_9)
   Genes: HLX52_04145

37902. MNXR189850_c9
   MNXM1104056 → MNXM145  (cytosol_9)
   Genes: HLX52_05555

37903. MNXR190886_c9
   MNXM145 → MNXM1102294 + MNXM39  (cytosol_9)
   Genes: HLX52_14190

37904. MNXR192628_c9
   MNXM1102294 + MNXM737103 → 2 H2O + MNXM9 + MNXM1107754  (cytosol_9)
   Genes: HLX52_08000 or HLX52_10745

37905. MNXR192029_c9
   2 MNXM1107754 → MNXM270 + MNXM737103  (cytosol_9)

37906. MNXR153584_c9
   2 MNXM1 + MNXM10 + MNXM270 → MNXM8 + MNXM727501  (cytosol_9)
   Genes: HLX52_10760

37907. MNXR99545_c9
   MNXM727501 + 2 MNXM730707 → 2 MNXM1 + MNXM270 + 2 MNXM726711 + 2 MNXM883  (cytosol_9)

37908. MNXR152935_c9
   MNXM1 + MNXM20 + MNXM1024 → MNXM13 + MNXM735018  (cytosol_9)
   Genes: HLX52_08515

37909. MNXR160207_c9_r
   2 MNXM1 + MNXM13 + MNXM803 → MNXM1093506  (cytosol_9)

37910. MNXR160207_c9
   MNXM1093506 → 2 MNXM1 + MNXM13 + MNXM803  (cytosol_9)
   Genes: HLX52_11625

37911. MNXR148632_c9_r
   2 MNXM1 + 2 H2O + MNXM13 + MNXM25 + MNXM3333 → MNXM735438 + MNXM20 + MNXM2221  (cytosol_9)
   Genes: HLX52_09910

37912. MNXR95388_c9
   MNXM20 + MNXM817 → MNXM1062 + MNXM741173  (cytosol_9)
   Genes: HLX52_13395

37913. MNXR101860_c9
   H2O + MNXM1062 → MNXM26 + MNXM1093051  (cytosol_9)

37914. MNXR103352_c9
   MNXM8 + H2O + MNXM1093051 → 2 MNXM1 + MNXM10 + MNXM741173  (cytosol_9)
   Genes: HLX52_11625

37915. MNXR106492_c9
   MNXM1 + MNXM10 + MNXM729302 + MNXM69 → MNXM29 + MNXM8 + H2O  (cytosol_9)
   Genes: HLX52_06995 and HLX52_07005 and HLX52_07010 and HLX52_10190

37916. MNXR100352_c9
   MNXM29 + H2O + MNXM735438 → MNXM1 + MNXM729302 + MNXM732620 + MNXM69  (cytosol_9)
   Genes: HLX52_10670 or HLX52_12140

37917. MNXR95711_c9
   MNXM1 + MNXM738702 + MNXM435 → MNXM5 + MNXM89612  (cytosol_9)
   Genes: HLX52_08045 or HLX52_09910

37918. MNXR96121_c9
   MNXM5 + MNXM2125 → MNXM1 + MNXM738702 + MNXM114087  (cytosol_9)
   Genes: none (spontaneous)

37919. MNXR96121_c9_r
   MNXM1 + MNXM738702 + MNXM114087 → MNXM5 + MNXM2125  (cytosol_9)
   Genes: HLX52_09110

37920. MNXR104834_c9
   MNXM2125 → MNXM29 + MNXM75  (cytosol_9)
   Genes: HLX52_02600 or HLX52_06700

37921. MNXR100450_c9
   MNXM29 + MNXM3 + MNXM735669 → MNXM1 + MNXM9 + MNXM40333 + MNXM490899  (cytosol_9)
   Genes: HLX52_01450

37922. MNXR95768_c9
   2 MNXM1 + 2 H2O + MNXM584 → MNXM13 + 2 MNXM729302 + MNXM733673  (cytosol_9)
   Genes: HLX52_00650

37923. MNXR151988_c9_r
   2 MNXM1 + 2 H2O + MNXM13 + MNXM25 + MNXM90992 → MNXM735438 + MNXM20 + MNXM727079  (cytosol_9)
   Genes: HLX52_09290

37924. MNXR190634_c9
   MNXM8 + MNXM727276 + MNXM20 → MNXM10 + MNXM13 + MNXM1104774  (cytosol_9)

37925. MNXR109597_c9
   MNXM1 + MNXM10 + MNXM735438 + MNXM2160 → MNXM8 + H2O + MNXM345  (cytosol_9)
   Genes: HLX52_10245

37926. MNXR100628_c9
   MNXM735438 + MNXM345 → MNXM1 + MNXM739482  (cytosol_9)
   Genes: HLX52_00260

37927. MNXR95788_c9
   MNXM1 + MNXM738702 + MNXM310 → MNXM5 + MNXM1744  (cytosol_9)

37928. MNXR95789_c9
   MNXM1 + MNXM738702 + MNXM1744 → MNXM5 + MNXM1255  (cytosol_9)
   Genes: HLX52_01625

37929. MNXR116013_c9
   MNXM5 + MNXM1255 → MNXM1 + MNXM738702 + MNXM732880  (cytosol_9)
   Genes: HLX52_00855

37930. MNXR137141_c9
   MNXM1 + H2O + MNXM8868 → MNXM738804 + MNXM1105732  (cytosol_9)
   Genes: HLX52_10970

37931. MNXR154530_c9
   MNXM8 + H2O + MNXM1105732 → MNXM1 + MNXM10 + MNXM23 + MNXM729302  (cytosol_9)
   Genes: HLX52_08145

37932. MNXR100325_c9
   MNXM1 + MNXM10 + MNXM392 → MNXM8 + MNXM732052  (cytosol_9)
   Genes: HLX52_11370

37933. MNXR100328_c9
   MNXM3 + MNXM732052 → MNXM1 + MNXM40333 + MNXM727604  (cytosol_9)
   Genes: HLX52_04725 or (HLX52_11000 and HLX52_14450) or (HLX52_01600 and HLX52_10990 and HLX52_10995 and HLX52_11000)

37934. MNXR190684_c9
   MNXM1 + 2 MNXM3 → MNXM11 + MNXM1103833  (cytosol_9)
   Genes: HLX52_11400

37935. MNXR190680_c9
   H2O + MNXM1103833 → 2 MNXM1 + 2 MNXM40333  (cytosol_9)
   Genes: HLX52_06565

37936. MNXR190696_c9
   MNXM1 + MNXM3 + MNXM373 → MNXM11 + MNXM1104543  (cytosol_9)
   Genes: HLX52_03675 or HLX52_13825

37937. MNXR190944_c9
   MNXM3 + MNXM1104543 → MNXM1 + MNXM727276 + MNXM40333  (cytosol_9)
   Genes: HLX52_13815

37938. MNXR95898_c9
   MNXM1 + MNXM738702 + MNXM1532 → MNXM5 + MNXM1178  (cytosol_9)

37939. MNXR96145_c9
   H2O + MNXM1178 → MNXM9 + MNXM737103  (cytosol_9)

37940. MNXR190029_c9
   MNXM737103 + MNXM1102295 → MNXM1 + 2 H2O + MNXM9 + MNXM1107755  (cytosol_9)
   Genes: HLX52_12135

37941. MNXR192030_c9
   MNXM1 + 2 MNXM1107755 → MNXM270 + MNXM737103  (cytosol_9)
   Genes: HLX52_06500 or HLX52_07635

37942. BIOMASS_Reaction_9
   0.215792 MNXM737787 + 0.612638 MNXM29 + 0.001831 MNXM8 + 48.6015 H2O + 0.221055 MNXM114 + 0.000447 MNXM5 + 54.1248 MNXM3 + 0.000576 MNXM727276 + 0.000223 MNXM256 + 0.000223 MNXM1105936 + 0.26316 MNXM741173 + 0.000223 MNXM270 + 0.26316 MNXM37 + 0.215096 MNXM1103553 + 0.241055 MNXM1108206 + 0.153686 MNXM738804 + 0.09158 MNXM738068 + 0.000223 MNXM1102376 + 0.000223 MNXM1103936 + 0.513689 MNXM1105732 + 0.000223 MNXM161 + 0.000223 MNXM1102072 + 0.0001 MNXM223 + 0.241055 MNXM1107821 + 0.343161 MNXM1106164 + 0.253687 MNXM142 + 0.094738 MNXM1107769 + 0.056843 MNXM741553 + 0.295792 MNXM739527 + 0.005205 MNXM128 + 0.195193 MNXM95 + 0.133508 MNXM1103718 + 0.004338 MNXM58 + 0.005205 MNXM735978 + 0.0001 MNXM90960 + 0.144104 MNXM1101474 + 0.000709 MNXM731166 + 0.026166 MNXM286 + 0.027017 MNXM360 + 0.006715 MNXM726711 + 0.007808 MNXM726712 + 0.000223 MNXM1102150 + 0.185265 MNXM741664 + 0.137896 MNXM76 + 0.290529 MNXM728337 + 0.008675 MNXM653 + 0.000691 MNXM2255 + 0.1 MNXM739668 + 0.026166 MNXM394 + 0.027017 MNXM344 + 0.423162 MNXM199 + 0.000341 MNXM729215 + 0.450531 MNXM1106761 → 53.95 MNXM1 + 0.773903 MNXM11 + 53.9457 MNXM9 + 53.95 MNXM40333 + BIOMASS  (cytosol_9)

37943. MNXR188491_c9_r
   MNXM11 + MNXM1108016 → MNXM1 + MNXM1104453 + MNXM274  (cytosol_9)

37944. MNXR153056_c9
   MNXM3 + MNXM1104453 → MNXM11 + MNXM728132  (cytosol_9)

37945. MNXR188513_c9_r
   MNXM11 + MNXM1103300 → MNXM1 + MNXM3 + MNXM1108016  (cytosol_9)
   Genes: none (spontaneous)

37946. MNXR188513_c9
   MNXM1 + MNXM3 + MNXM1108016 → MNXM11 + MNXM1103300  (cytosol_9)
   Genes: HLX52_01630

37947. MNXR190936_c9
   H2O + MNXM1103300 → 2 MNXM1 + MNXM728294 + MNXM1108016  (cytosol_9)
   Genes: HLX52_01385 or HLX52_07185 or HLX52_07710 or HLX52_13370

37948. MNXR188523_c9
   H2O + MNXM1108016 → MNXM9 + MNXM1102169  (cytosol_9)

37949. MNXR188521_c9
   MNXM9 + MNXM1102169 → MNXM1 + MNXM274 + MNXM1103205  (cytosol_9)
   Genes: HLX52_13885

37950. MNXR111790_c9
   MNXM1103205 + MNXM1993 → MNXM9 + MNXM6921  (cytosol_9)
   Genes: HLX52_13885

37951. MNXR111792_c9
   MNXM3 + MNXM6921 → MNXM40333 + MNXM6123  (cytosol_9)
   Genes: HLX52_02100

37952. MNXR159751_c9
   MNXM40333 + MNXM1093420 → MNXM1 + MNXM738702 + MNXM728294 + MNXM9  (cytosol_9)
   Genes: HLX52_02290

37953. MNXR95940_c9
   MNXM1 + MNXM739527 → MNXM13 + MNXM328  (cytosol_9)
   Genes: HLX52_00175

37954. MNXR109285_c9_r
   2 MNXM1 + 2 H2O + MNXM13 + MNXM25 + MNXM3256 → MNXM735438 + MNXM20 + MNXM3639  (cytosol_9)
   Genes: HLX52_01450

37955. MNXR95904_c9
   MNXM20 + MNXM792 → MNXM741173 + MNXM1410  (cytosol_9)

37956. MNXR102248_c9
   MNXM8 + H2O + MNXM1410 → 2 MNXM1 + MNXM10 + MNXM1021  (cytosol_9)

37957. MNXR188125_c9
   MNXM3 + MNXM727276 + MNXM1021 → MNXM9 + MNXM40333 + MNXM1104451  (cytosol_9)
   Genes: HLX52_08515

37958. MNXR192594_c9
   MNXM1 + MNXM1105936 + MNXM1104451 → MNXM13 + MNXM1105762 + MNXM1104270  (cytosol_9)
   Genes: HLX52_06040

37959. rxn90001_c9
   2 MNXM10 + MNXM1104270 + 2 MNXM178 → 2 MNXM8 + MNXM1104300 + 2 MNXM169  (cytosol_9)
   Genes: HLX52_06295 or HLX52_06320

37960. MNXR100245_c9
   2 MNXM1 + MNXM20 + MNXM37 + 2 MNXM169 → 2 MNXM741173 + 2 MNXM178  (cytosol_9)
   Genes: HLX52_07915

37961. MNXR155316_c9
   H2O + MNXM178 + MNXM726637 → 2 MNXM1 + MNXM13 + MNXM169  (cytosol_9)
   Genes: none (spontaneous)

37962. MNXR109366_c9_r
   MNXM13 + MNXM2328 → MNXM1 + MNXM2588  (cytosol_9)
   Genes: HLX52_08200

37963. MNXR96077_c9
   MNXM1 + MNXM1108206 → MNXM13 + MNXM144  (cytosol_9)
   Genes: HLX52_10005

37964. MNXR149780_c9_r
   MNXM1 + MNXM13 + MNXM25 + MNXM732858 → MNXM735438 + MNXM20 + MNXM736482  (cytosol_9)
   Genes: HLX52_13990

37965. MNXR147724_c9
   MNXM1 + MNXM20 + MNXM1108289 → MNXM741173 + MNXM2484  (cytosol_9)
   Genes: HLX52_08640 or HLX52_10290

37966. MNXR157559_c9
   MNXM3 + MNXM741173 + MNXM943 → MNXM1 + MNXM9 + MNXM40333 + MNXM1093024  (cytosol_9)

37967. MNXR157558_c9
   H2O + MNXM735438 + MNXM1093024 → MNXM729302 + MNXM732620 + MNXM1093035  (cytosol_9)

37968. MNXR157557_c9
   MNXM8 + H2O + MNXM1093035 → 2 MNXM1 + MNXM10 + MNXM1093031  (cytosol_9)
   Genes: HLX52_01480

37969. MNXR157556_c9
   H2O + MNXM1093031 → MNXM741173 + MNXM792  (cytosol_9)

37970. MNXR145008_c9
   MNXM3 + MNXM741173 + MNXM118 → MNXM1 + MNXM9 + MNXM40333 + MNXM731265  (cytosol_9)
   Genes: HLX52_02095 or HLX52_13835

37971. MNXR153048_c9
   2 MNXM1 + MNXM1137656 + 2 MNXM490899 → H2O + MNXM739275 + MNXM729383  (cytosol_9)
   Genes: HLX52_12210

37972. MNXR100098_c9
   MNXM1 + MNXM738702 + MNXM729383 → MNXM5 + 2 MNXM490899  (cytosol_9)
   Genes: HLX52_04525

37973. MNXR146810_c9
   MNXM736417 + MNXM490899 → MNXM726277  (cytosol_9)
   Genes: HLX52_12565

37974. MNXR146812_c9
   MNXM8 + MNXM726277 → MNXM1 + MNXM10 + MNXM741595  (cytosol_9)
   Genes: HLX52_06295 or HLX52_06320

37975. MNXR100745_c9
   MNXM1 + MNXM10 + MNXM147794 → MNXM8 + MNXM147789  (cytosol_9)
   Genes: HLX52_06225

37976. MNXR105198_c9
   MNXM147789 → H2O + MNXM732308  (cytosol_9)
   Genes: HLX52_08950

37977. MNXR105196_c9_r
   MNXM1105762 + MNXM732308 → MNXM1105936 + MNXM733470  (cytosol_9)
   Genes: HLX52_04130

37978. MNXR192388_c9
   MNXM1104435 + MNXM1105936 → MNXM1104661 + MNXM1105762  (cytosol_9)
   Genes: HLX52_09270

37979. MNXR190551_c9
   MNXM1 + MNXM738702 + MNXM1104661 → MNXM5 + MNXM1104435  (cytosol_9)
   Genes: HLX52_11615

37980. MNXR152820_c9
   MNXM8 + MNXM1104435 → MNXM1 + MNXM10 + MNXM1104661  (cytosol_9)
   Genes: HLX52_06085 or HLX52_08435 or HLX52_09270 or HLX52_11615

37981. MNXR100874_c9
   MNXM1 + MNXM10 + MNXM606 → MNXM8 + H2O + MNXM83  (cytosol_9)
   Genes: HLX52_06360

37982. MNXR188567_c9
   5 MNXM83 + MNXM1103344 → 5 MNXM11 + MNXM811  (cytosol_9)
   Genes: HLX52_14000

37983. MNXR147427_c9_r
   MNXM1 + MNXM11 + MNXM732256 → MNXM1103718 + MNXM1107828  (cytosol_9)
   Genes: HLX52_04130 or HLX52_05670

37984. MNXR190876_c9
   MNXM1 + MNXM90509 + MNXM1103718 → MNXM11 + MNXM4507  (cytosol_9)
   Genes: HLX52_06470

37985. MNXR146618_c9_r
   MNXM1 + MNXM11 + MNXM728294 + MNXM741216 → MNXM3 + MNXM76 + MNXM90668  (cytosol_9)
   Genes: HLX52_07960 and HLX52_07965 and HLX52_09710

37986. MNXR94757_c9
   MNXM34808 + MNXM3 + MNXM402 → MNXM11 + MNXM728294 + MNXM733471  (cytosol_9)
   Genes: HLX52_03490

37987. MNXR147981_c9_r
   MNXM1 + MNXM11 + MNXM728294 + MNXM741305 → MNXM3 + MNXM1105732 + MNXM89576  (cytosol_9)
   Genes: HLX52_09330

37988. MNXR95693_c9
   MNXM1105732 → MNXM1105731  (cytosol_9)
   Genes: HLX52_02865 or HLX52_13835 or (HLX52_02865 and HLX52_13835)

37989. MNXR95697_c9
   MNXM1105731 + MNXM161 → MNXM23 + MNXM366  (cytosol_9)
   Genes: HLX52_02865 or HLX52_13835 or (HLX52_02865 and HLX52_13835)

37990. MNXR190694_c9
   MNXM23 + MNXM1705 → MNXM1103847 + MNXM256  (cytosol_9)

37991. MNXR104756_c9
   H2O + MNXM256 → 2 MNXM1 + MNXM9 + MNXM662  (cytosol_9)
   Genes: HLX52_08520

37992. MNXR190722_c9
   MNXM1 + H2O + MNXM3 → MNXM729302 + MNXM1103428  (cytosol_9)
   Genes: HLX52_13640

37993. MNXR190163_c9
   MNXM728294 + MNXM1103428 → MNXM40333 + MNXM1104559  (cytosol_9)
   Genes: HLX52_03190

37994. MNXR189751_c9
   MNXM3 + MNXM1104559 → MNXM40333 + MNXM1103428  (cytosol_9)
   Genes: HLX52_10655

37995. MNXR173116_c9
   MNXM1103428 + MNXM1107898 → MNXM1 + MNXM1104559 + MNXM1106095  (cytosol_9)
   Genes: HLX52_13660 and HLX52_13670

37996. MNXR189836_c9
   MNXM1 + MNXM73 + MNXM1104559 → MNXM23 + MNXM1103428  (cytosol_9)
   Genes: HLX52_08505 and HLX52_08510

37997. MNXR189684_c9
   H2O + MNXM1103428 → MNXM1 + MNXM9 + MNXM1104559  (cytosol_9)
   Genes: HLX52_02160 or HLX52_02260 or HLX52_04205 or HLX52_05805 or HLX52_12130 or (HLX52_02160 and HLX52_14375)

37998. MNXR190163_c9_r
   MNXM40333 + MNXM1104559 → MNXM728294 + MNXM1103428  (cytosol_9)
   Genes: HLX52_07760

37999. MNXR188549_c9
   H2O + MNXM1103428 → MNXM1 + MNXM11 + MNXM1101868  (cytosol_9)
   Genes: HLX52_06975 or HLX52_13265

38000. MNXR192666_c9
   MNXM1103553 + MNXM1101868 + MNXM1108206 → 2 MNXM1 + MNXM9 + MNXM1103285 + MNXM1103622  (cytosol_9)
   Genes: HLX52_00650

38001. MNXR188099_c9
   MNXM3 + MNXM1103285 → MNXM1 + MNXM728294 + MNXM1189  (cytosol_9)

38002. MNXR188692_c9
   H2O + MNXM1189 → MNXM11 + MNXM1103285  (cytosol_9)
   Genes: HLX52_10910 and HLX52_10915 and HLX52_10920 and HLX52_10925

38003. MNXR145513_c9
   MNXM1 + MNXM1103285 + MNXM1106057 → MNXM9 + MNXM1104188  (cytosol_9)
   Genes: HLX52_04890

38004. MNXR144981_c9
   H2O + MNXM1104188 → 2 MNXM1 + MNXM1101285 + MNXM1106057  (cytosol_9)
   Genes: HLX52_12520

38005. MNXR188119_c9
   MNXM3 + MNXM1101285 → MNXM40333 + MNXM1103285  (cytosol_9)
   Genes: HLX52_04510 or HLX52_06725

38006. MNXR188495_c9
   H2O + MNXM1103285 → MNXM1 + MNXM9 + MNXM1101285  (cytosol_9)
   Genes: HLX52_02795

38007. MNXR188143_c9
   H2O + MNXM1101285 → MNXM1103400 + MNXM9  (cytosol_9)
   Genes: HLX52_05705 or HLX52_12130

38008. MNXR146175_c9
   MNXM1103400 + MNXM9 → MNXM733114 + MNXM1103205  (cytosol_9)
   Genes: HLX52_03095

38009. MNXR133777_c9_r
   MNXM168 + MNXM1103205 → MNXM9 + MNXM1105760  (cytosol_9)
   Genes: HLX52_03095

38010. MNXR190585_c9
   MNXM3 + MNXM1105760 → MNXM1 + MNXM728294 + MNXM40333  (cytosol_9)
   Genes: HLX52_08675

38011. MNXR96324_c9
   4 MNXM1 + MNXM727276 + MNXM726805 → MNXM1104774 + MNXM732898  (cytosol_9)

38012. MNXR190716_c9
   MNXM1104774 + MNXM739527 → MNXM1 + MNXM727276 + MNXM1756  (cytosol_9)
   Genes: HLX52_03400 or HLX52_07225 or HLX52_08425

38013. MNXR104239_c9
   2 MNXM1 + 2 H2O + MNXM1756 → MNXM13 + 2 MNXM729302 + MNXM1152  (cytosol_9)
   Genes: HLX52_01085 and HLX52_01090

38014. MNXR104477_c9
   MNXM20 + MNXM1152 → MNXM741173 + MNXM1763  (cytosol_9)
   Genes: HLX52_02300 or HLX52_11165

38015. MNXR104368_c9
   MNXM8 + H2O + MNXM1763 → 2 MNXM1 + MNXM10 + MNXM1757  (cytosol_9)

38016. MNXR95713_c9
   MNXM1 + MNXM10 + MNXM909 → MNXM8 + MNXM90191  (cytosol_9)
   Genes: HLX52_08045 or HLX52_11470

38017. MNXR95015_c9
   MNXM8 + H2O + MNXM2687 → 2 MNXM1 + MNXM10 + MNXM733010  (cytosol_9)

38018. MNXR95714_c9
   MNXM1 + MNXM10 + MNXM732880 → MNXM8 + MNXM1255  (cytosol_9)
   Genes: HLX52_12235

38019. MNXR95714_c9_r
   MNXM8 + MNXM1255 → MNXM1 + MNXM10 + MNXM732880  (cytosol_9)
   Genes: HLX52_05435

38020. MNXR101448_c9
   MNXM10 + MNXM1168 → MNXM8 + H2O + MNXM606  (cytosol_9)
   Genes: HLX52_06925

38021. MNXR100810_c9
   MNXM1 + MNXM738702 + MNXM606 → H2O + MNXM5 + MNXM83  (cytosol_9)
   Genes: HLX52_09290

38022. MNXR96238_c9
   H2O + MNXM5 + MNXM457 → 2 MNXM1 + MNXM738702 + MNXM289  (cytosol_9)

38023. MNXR96347_c9
   2 MNXM1 + H2O + MNXM802 → MNXM13 + MNXM729302 + MNXM144  (cytosol_9)

38024. MNXR112361_c9_r
   2 MNXM1 + MNXM13 + MNXM2328 → MNXM5657  (cytosol_9)
   Genes: HLX52_13990

38025. MNXR112361_c9
   MNXM5657 → 2 MNXM1 + MNXM13 + MNXM2328  (cytosol_9)
   Genes: HLX52_13990

38026. MNXR186732_c9_r
   MNXM1 + MNXM13 + 2 MNXM169 + MNXM726268 → H2O + 2 MNXM178 + MNXM726624  (cytosol_9)
   Genes: HLX52_06715

38027. MNXR189106_c9
   MNXM727276 + MNXM20 + 2 MNXM178 → MNXM1 + MNXM13 + MNXM1104774 + 2 MNXM169  (cytosol_9)
   Genes: HLX52_04110 or HLX52_06075 or (HLX52_04110 and HLX52_07000) or (HLX52_04110 and HLX52_09240) or (HLX52_04110 and HLX52_07000 and HLX52_09240)

38028. MNXR102149_c9
   MNXM1137663 + MNXM1104774 → MNXM25 + MNXM1104535  (cytosol_9)

38029. MNXR192634_c9
   MNXM1105936 + MNXM1104535 → MNXM1105762 + MNXM1104459  (cytosol_9)
   Genes: HLX52_06290 or (HLX52_06280 and HLX52_06290)

38030. MNXR195395_c9
   MNXM3 + MNXM60 + MNXM1104459 → MNXM1 + MNXM9 + MNXM40333 + MNXM1137668  (cytosol_9)
   Genes: HLX52_14135

38031. MNXR195397_c9
   H2O + MNXM1137668 → MNXM1104235  (cytosol_9)
   Genes: none (spontaneous)

38032. MNXR145225_c9
   MNXM1104235 → MNXM1104266 + MNXM729595  (cytosol_9)
   Genes: HLX52_09520

38033. MNXR188277_c9
   H2O + MNXM1104266 + MNXM732866 → MNXM1 + MNXM727276 + MNXM730929  (cytosol_9)
   Genes: HLX52_00145 or HLX52_12855

38034. MNXR96483_c9
   MNXM1 + 2 H2O + MNXM1243 → MNXM60 + MNXM729302 + MNXM118  (cytosol_9)
   Genes: HLX52_05730 or HLX52_05735 or HLX52_08640 or (HLX52_05730 and HLX52_05735)

38035. MNXR153281_c9
   MNXM1 + MNXM738702 + MNXM118 + MNXM361 → H2O + MNXM5 + MNXM741441  (cytosol_9)
   Genes: HLX52_00165

38036. MNXR97797_c9
   MNXM5 + MNXM694 → MNXM1 + MNXM738702 + MNXM2124  (cytosol_9)
   Genes: HLX52_14115

38037. MNXR96880_c9
   2 MNXM1 + MNXM735438 + MNXM735625 → 2 H2O + 2 MNXM13 + MNXM351  (cytosol_9)
   Genes: HLX52_03015 or HLX52_11535

38038. MNXR187624_c9_r
   MNXM13 + MNXM740696 + MNXM725936 → MNXM731940 + MNXM728993  (cytosol_9)
   Genes: HLX52_10210

38039. MNXR187624_c9
   MNXM731940 + MNXM728993 → MNXM13 + MNXM740696 + MNXM725936  (cytosol_9)
   Genes: HLX52_06500

38040. MNXR150752_c9
   MNXM1 + MNXM738702 + MNXM725936 → MNXM5 + MNXM741742  (cytosol_9)
   Genes: HLX52_06850

38041. MNXR97814_c9
   MNXM5 + MNXM506 → MNXM1 + MNXM738702 + MNXM158  (cytosol_9)
   Genes: HLX52_02100

38042. MNXR97814_c9_r
   MNXM1 + MNXM738702 + MNXM158 → MNXM5 + MNXM506  (cytosol_9)
   Genes: HLX52_03095 or HLX52_13885

38043. MNXR97432_c9
   H2O + MNXM506 → MNXM1 + MNXM802  (cytosol_9)
   Genes: HLX52_03675

38044. MNXR155392_c9
   MNXM1 + H2O + MNXM761 → MNXM729302 + MNXM158  (cytosol_9)

38045. MNXR153408_c9_r
   MNXM158 + MNXM1108138 → MNXM9 + MNXM492  (cytosol_9)
   Genes: HLX52_04130

38046. MNXR97817_c9
   MNXM3 + MNXM492 → MNXM1 + MNXM40333 + MNXM234  (cytosol_9)
   Genes: HLX52_03095 or HLX52_13885

38047. MNXR153278_c9
   MNXM1 + MNXM741441 → MNXM13 + MNXM124  (cytosol_9)
   Genes: HLX52_11440

38048. MNXR138188_c9
   3 MNXM1 + MNXM60 + MNXM727224 → 2 MNXM13 + MNXM729302  (cytosol_9)
   Genes: HLX52_12535

38049. MNXR96060_c9
   MNXM3 + MNXM729302 + MNXM1108206 → MNXM1 + MNXM11 + MNXM728294 + MNXM1107821  (cytosol_9)
   Genes: HLX52_10830

38050. MNXR192440_c9
   H2O + MNXM1107821 → MNXM729302 + MNXM1108206  (cytosol_9)
   Genes: HLX52_14145

38051. MNXR138060_c9
   MNXM3 + MNXM1108206 + MNXM732471 → MNXM1 + MNXM11 + MNXM728294 + MNXM722743  (cytosol_9)
   Genes: HLX52_10190

38052. MNXR153020_c9_r
   MNXM1 + MNXM11 + MNXM728294 + MNXM741231 → MNXM3 + MNXM739527 + MNXM90751  (cytosol_9)
   Genes: HLX52_14160

38053. MNXR94758_c9
   MNXM34809 + MNXM3 + MNXM314 → MNXM11 + MNXM728294 + MNXM733473  (cytosol_9)
   Genes: HLX52_03490

38054. MNXR153029_c9_r
   MNXM1 + MNXM11 + MNXM728294 + MNXM741178 → MNXM3 + MNXM1107821 + MNXM90665  (cytosol_9)
   Genes: HLX52_05440

38055. MNXR153029_c9
   MNXM3 + MNXM1107821 + MNXM90665 → MNXM1 + MNXM11 + MNXM728294 + MNXM741178  (cytosol_9)
   Genes: HLX52_05440

38056. MNXR153297_c9_r
   MNXM1 + MNXM11 + MNXM728294 + MNXM729660 → MNXM3 + MNXM738068 + MNXM162355  (cytosol_9)
   Genes: HLX52_08390

38057. MNXR153297_c9
   MNXM3 + MNXM738068 + MNXM162355 → MNXM1 + MNXM11 + MNXM728294 + MNXM729660  (cytosol_9)
   Genes: HLX52_08390

38058. MNXR145063_c9_r
   MNXM1 + MNXM11 + MNXM728294 + MNXM741207 → MNXM3 + MNXM37 + MNXM71  (cytosol_9)
   Genes: HLX52_11265

38059. MNXR95440_c9
   MNXM337 + MNXM37 → MNXM741173 + MNXM1458  (cytosol_9)
   Genes: HLX52_10950

38060. MNXR95436_c9
   MNXM1458 → MNXM1 + MNXM23 + MNXM421  (cytosol_9)
   Genes: HLX52_12230 or (HLX52_09535 and HLX52_12230)

38061. MNXR155472_c9
   MNXM1 + H2O + MNXM1092497 → MNXM421 + MNXM331  (cytosol_9)
   Genes: HLX52_02105

38062. MNXR100288_c9
   MNXM331 → MNXM741173  (cytosol_9)
   Genes: HLX52_04515

38063. MNXR100024_c9
   MNXM3 + MNXM741173 + MNXM729302 → MNXM1 + MNXM9 + MNXM40333 + MNXM37  (cytosol_9)
   Genes: HLX52_10190

38064. MNXR97076_c9
   MNXM1 + H2O + MNXM625 → MNXM729302 + MNXM935  (cytosol_9)
   Genes: HLX52_13695

38065. MNXR188147_c9
   MNXM3 + MNXM729302 + MNXM1104385 → 2 MNXM1 + MNXM11 + MNXM728294 + MNXM1101285  (cytosol_9)
   Genes: HLX52_00785

38066. MNXR188121_c9
   MNXM1 + MNXM286 + MNXM1101285 → MNXM1103285 + MNXM735047  (cytosol_9)
   Genes: HLX52_10745

38067. MNXR190718_c9
   MNXM3 + MNXM1103285 → MNXM40333 + MNXM1103553  (cytosol_9)
   Genes: HLX52_11240 or HLX52_13695

38068. MNXR190581_c9
   MNXM728294 + MNXM1103553 → MNXM40333 + MNXM1103285  (cytosol_9)
   Genes: HLX52_13695

38069. MNXR188179_c9
   MNXM1 + MNXM73 + MNXM1103285 → MNXM23 + MNXM1103553  (cytosol_9)
   Genes: HLX52_07510

38070. MNXR190862_c9
   MNXM1103553 + MNXM1104207 → MNXM1 + MNXM1103285 + MNXM1103302  (cytosol_9)
   Genes: HLX52_08675

38071. MNXR146320_c9
   MNXM1103285 + MNXM741334 → H2O + MNXM729076 + MNXM436  (cytosol_9)
   Genes: HLX52_07795 or HLX52_10080

38072. MNXR96118_c9
   MNXM3 + MNXM436 → MNXM40333 + MNXM344  (cytosol_9)
   Genes: HLX52_11240 or HLX52_13695

38073. MNXR145803_c9
   H2O + MNXM344 → MNXM1 + MNXM11 + MNXM736654  (cytosol_9)
   Genes: HLX52_11540

38074. MNXR145213_c9_r
   MNXM1 + MNXM11 + MNXM728294 + MNXM741222 → MNXM3 + MNXM1107769 + MNXM90878  (cytosol_9)
   Genes: HLX52_04955 and HLX52_05910 and HLX52_05910

38075. MNXR191119_c9
   MNXM1107769 → MNXM729302 + MNXM1108291  (cytosol_9)
   Genes: HLX52_06995 and HLX52_07005 and HLX52_07010 and HLX52_10190

38076. MNXR192047_c9
   H2O + MNXM1108291 → MNXM741299  (cytosol_9)
   Genes: HLX52_06455

38077. MNXR145318_c9
   H2O + MNXM741299 → MNXM496  (cytosol_9)

38078. MNXR153597_c9
   H2O + MNXM496 → MNXM729302 + MNXM1287  (cytosol_9)
   Genes: HLX52_03095

38079. MNXR101945_c9
   H2O + MNXM1287 → MNXM741173 + MNXM39  (cytosol_9)
   Genes: HLX52_06935 or HLX52_14150

38080. MNXR166374_c9
   MNXM3 + MNXM39 + MNXM1104522 → MNXM1 + MNXM9 + MNXM40333 + MNXM1094915  (cytosol_9)
   Genes: HLX52_11470

38081. MNXR165854_c9
   H2O + MNXM3 + MNXM37 + MNXM1094915 → MNXM1 + MNXM9 + MNXM40333 + MNXM741173 + MNXM1094916  (cytosol_9)
   Genes: HLX52_03580 or HLX52_06315 or HLX52_08030 or HLX52_09935 or HLX52_11475

38082. MNXR108734_c9
   MNXM3 + MNXM1094916 → MNXM1 + MNXM9 + MNXM40333 + MNXM1105983  (cytosol_9)
   Genes: HLX52_09790

38083. MNXR136143_c9
   H2O + MNXM1105983 → 0.5 MNXM735438 + MNXM9 + MNXM734590 + MNXM1104899  (cytosol_9)

38084. MNXR188235_c9
   MNXM3 + MNXM1104899 → MNXM1 + MNXM40333 + MNXM1104391  (cytosol_9)
   Genes: HLX52_12600

38085. MNXR103045_c9
   MNXM3 + MNXM1104391 → MNXM40333 + MNXM1101289  (cytosol_9)
   Genes: HLX52_11425

38086. MNXR188922_c9
   MNXM1 + MNXM960 + MNXM1101289 → MNXM11 + MNXM662  (cytosol_9)
   Genes: none (spontaneous)

38087. MNXR145432_c9_r
   MNXM1 + MNXM11 + MNXM728294 + MNXM739507 → MNXM3 + MNXM1106761 + MNXM90880  (cytosol_9)
   Genes: HLX52_07125

38088. MNXR192686_c9
   MNXM20 + MNXM1106761 → MNXM741173 + MNXM404  (cytosol_9)
   Genes: HLX52_06515

38089. MNXR188585_c9
   MNXM8 + MNXM727276 + MNXM404 → MNXM10 + MNXM13 + MNXM1104535  (cytosol_9)
   Genes: HLX52_05535

38090. MNXR101863_c9
   MNXM1 + MNXM10 + MNXM509 → MNXM8 + MNXM223  (cytosol_9)
   Genes: HLX52_01280

38091. MNXR191180_c9
   2 MNXM735438 + MNXM223 → 2 MNXM1 + MNXM509 + 2 MNXM1107906  (cytosol_9)
   Genes: HLX52_05220

38092. MNXR191196_c9
   2 MNXM1 + 2 MNXM1107906 → MNXM735438 + MNXM732620  (cytosol_9)
   Genes: HLX52_03580 or HLX52_08030 or HLX52_11475

38093. MNXR100446_c9
   MNXM732620 + 2 MNXM490899 → 2 H2O + MNXM729383  (cytosol_9)
   Genes: HLX52_06985

38094. MNXR191861_c9
   MNXM729383 + MNXM727871 → 2 MNXM490899 + MNXM1108062  (cytosol_9)

38095. MNXR145126_c9
   2 MNXM490899 + MNXM729075 → MNXM729383 + MNXM741333  (cytosol_9)
   Genes: HLX52_12270

38096. MNXR145133_c9
   MNXM729383 + MNXM727373 → 2 MNXM490899 + MNXM727363  (cytosol_9)
   Genes: HLX52_06985

38097. MNXR100136_c9
   H2O + MNXM490899 → MNXM741173 + MNXM683  (cytosol_9)
   Genes: HLX52_07100

38098. MNXR95828_c9
   H2O + MNXM683 → MNXM29 + MNXM738068  (cytosol_9)
   Genes: HLX52_05435

38099. MNXR188698_c9
   MNXM29 + MNXM3 + MNXM1104549 → MNXM1 + MNXM9 + MNXM40333 + MNXM1104522  (cytosol_9)
   Genes: HLX52_06095

38100. MNXR165700_c9
   MNXM1102376 + MNXM1104522 → MNXM1 + MNXM1103936 + MNXM1094915  (cytosol_9)

38101. MNXR166698_c9
   2 MNXM1 + MNXM1103936 + MNXM1094915 → H2O + MNXM511 + MNXM1104522  (cytosol_9)
   Genes: HLX52_12135

38102. MNXR166698_c9_r
   H2O + MNXM511 + MNXM1104522 → 2 MNXM1 + MNXM1103936 + MNXM1094915  (cytosol_9)
   Genes: HLX52_07770

38103. MNXR165700_c9_r
   MNXM1 + MNXM1103936 + MNXM1094915 → MNXM1102376 + MNXM1104522  (cytosol_9)
   Genes: HLX52_03075

38104. MNXR190625_c9
   MNXM1103365 + MNXM1102376 → MNXM1103936 + MNXM1104518  (cytosol_9)
   Genes: HLX52_04010 or (HLX52_04005 and HLX52_04010)

38105. MNXR191099_c9
   MNXM3 + MNXM1103936 + MNXM39 → MNXM9 + MNXM40333 + MNXM1102376  (cytosol_9)
   Genes: HLX52_08355

38106. MNXR139056_c9
   MNXM3 + MNXM741173 + MNXM1102376 → MNXM1 + MNXM9 + MNXM40333 + MNXM33047  (cytosol_9)
   Genes: HLX52_02755

38107. MNXR190874_c9
   MNXM1 + MNXM529 → MNXM13 + MNXM1106164  (cytosol_9)
   Genes: HLX52_13410

38108. MNXR188327_c9
   MNXM1 + MNXM1106164 → MNXM13 + MNXM943  (cytosol_9)
   Genes: HLX52_08145

38109. MNXR146630_c9
   MNXM3 + MNXM1106164 + MNXM741612 → MNXM1 + MNXM9 + MNXM40333 + MNXM739165  (cytosol_9)
   Genes: HLX52_01745

38110. MNXR153302_c9
   MNXM1 + MNXM1103718 + MNXM737414 → MNXM11 + MNXM736328  (cytosol_9)
   Genes: HLX52_06470

38111. MNXR145600_c9_r
   MNXM1 + MNXM11 + MNXM728294 + MNXM741324 → MNXM3 + MNXM738804 + MNXM90882  (cytosol_9)
   Genes: HLX52_07960 and HLX52_07965

38112. MNXR94759_c9
   MNXM3447 + MNXM3 + MNXM1107981 → MNXM11 + MNXM728294 + MNXM3693  (cytosol_9)
   Genes: HLX52_03490

38113. MNXR146001_c9_r
   MNXM1 + MNXM11 + MNXM728294 + MNXM741197 → MNXM3 + MNXM741664 + MNXM90753  (cytosol_9)
   Genes: HLX52_06235

38114. MNXR94760_c9
   MNXM34810 + MNXM3 + MNXM108 → MNXM11 + MNXM728294 + MNXM32178  (cytosol_9)
   Genes: HLX52_03490

38115. MNXR146137_c9_r
   2 MNXM1 + MNXM11 + MNXM728294 + MNXM732984 → MNXM114 + MNXM3 + MNXM90667  (cytosol_9)
   Genes: HLX52_07340

38116. MNXR137689_c9
   MNXM114 + MNXM232 → MNXM1 + MNXM191 + MNXM1105060  (cytosol_9)
   Genes: (HLX52_06995 and HLX52_07015) or (HLX52_06995 and HLX52_07010 and HLX52_07015) or (HLX52_06995 and HLX52_07005 and HLX52_07010 and HLX52_10190)

38117. MNXR102302_c9
   2 MNXM1 + MNXM738702 + MNXM1105060 → MNXM114 + MNXM5  (cytosol_9)
   Genes: HLX52_08570 or HLX52_13340

38118. MNXR106886_c9
   MNXM114 → MNXM1 + MNXM162989  (cytosol_9)
   Genes: HLX52_10190

38119. MNXR106886_c9_r
   MNXM1 + MNXM162989 → MNXM114  (cytosol_9)
   Genes: HLX52_14010

38120. MNXR146137_c9
   MNXM114 + MNXM3 + MNXM90667 → 2 MNXM1 + MNXM11 + MNXM728294 + MNXM732984  (cytosol_9)
   Genes: HLX52_07340

38121. MNXR146418_c9_r
   2 MNXM1 + MNXM11 + MNXM728294 + MNXM741353 → MNXM737787 + MNXM3 + MNXM91028  (cytosol_9)
   Genes: HLX52_07985

38122. MNXR94761_c9
   MNXM3448 + MNXM3 + MNXM1107900 → MNXM11 + MNXM728294 + MNXM739592  (cytosol_9)
   Genes: HLX52_03490

38123. MNXR146548_c9_r
   2 MNXM1 + MNXM11 + MNXM728294 + MNXM741236 → MNXM3 + MNXM142 + MNXM90883  (cytosol_9)
   Genes: HLX52_04955 or HLX52_11680

38124. MNXR104833_c9
   MNXM142 → MNXM29 + MNXM75  (cytosol_9)
   Genes: HLX52_02865 or HLX52_13835

38125. MNXR145098_c9
   MNXM29 + MNXM3 + MNXM90340 → MNXM1 + MNXM11 + MNXM728294 + MNXM741183  (cytosol_9)
   Genes: HLX52_11265

38126. MNXR146738_c9_r
   MNXM1 + MNXM11 + MNXM728294 + MNXM741267 → MNXM3 + MNXM199 + MNXM90885  (cytosol_9)
   Genes: HLX52_10485

38127. MNXR105183_c9
   MNXM8 + H2O + MNXM199 → MNXM1 + MNXM10 + MNXM729302 + MNXM732866  (cytosol_9)
   Genes: HLX52_08780

38128. MNXR101872_c9
   MNXM1 + MNXM10 + MNXM232 → MNXM8 + MNXM191  (cytosol_9)
   Genes: HLX52_01280 or HLX52_09390 or HLX52_12805

38129. MNXR95191_c9
   MNXM8 + H2O + MNXM422 → 2 MNXM1 + MNXM10 + MNXM192  (cytosol_9)
   Genes: HLX52_04135 or HLX52_05665

38130. MNXR101876_c9
   MNXM1 + MNXM10 + MNXM2178 → MNXM8 + MNXM558  (cytosol_9)
   Genes: none (spontaneous)

38131. MNXR190670_c9
   MNXM1102072 + MNXM558 → MNXM1 + MNXM1102167 + MNXM223  (cytosol_9)
   Genes: HLX52_12485

38132. MNXR190611_c9
   H2O + MNXM1102167 → MNXM1105760 + MNXM123  (cytosol_9)
   Genes: HLX52_10935

38133. MNXR133777_c9
   MNXM9 + MNXM1105760 → MNXM168 + MNXM1103205  (cytosol_9)
   Genes: HLX52_03095

38134. MNXR146175_c9_r
   MNXM733114 + MNXM1103205 → MNXM1103400 + MNXM9  (cytosol_9)
   Genes: HLX52_03095

38135. MNXR190454_c9_r
   MNXM1103400 + MNXM9 → H2O + MNXM2183  (cytosol_9)
   Genes: HLX52_11470

38136. MNXR190454_c9
   H2O + MNXM2183 → MNXM1103400 + MNXM9  (cytosol_9)
   Genes: HLX52_07620

38137. MNXR153408_c9
   MNXM9 + MNXM492 → MNXM158 + MNXM1108138  (cytosol_9)
   Genes: HLX52_08675

38138. MNXR146101_c9
   MNXM1108138 → MNXM732594  (cytosol_9)
   Genes: HLX52_02755

38139. MNXR153400_c9
   MNXM732594 → MNXM75 + MNXM739945  (cytosol_9)
   Genes: HLX52_07225

38140. MNXR153416_c9
   MNXM1 + MNXM23 + MNXM739945 → MNXM13 + MNXM622  (cytosol_9)

38141. MNXR153413_c9
   MNXM1 + MNXM738702 + MNXM622 → MNXM5 + MNXM730435  (cytosol_9)
   Genes: HLX52_10765

38142. MNXR100086_c9
   H2O + MNXM5 + MNXM741173 → MNXM1 + MNXM738702 + MNXM20 + MNXM729302  (cytosol_9)
   Genes: HLX52_02145 or HLX52_09535

38143. MNXR153304_c9
   MNXM1 + MNXM90512 + MNXM1103718 → MNXM11 + MNXM736325  (cytosol_9)
   Genes: HLX52_06470

38144. MNXR108458_c9_r
   MNXM1 + MNXM11 + MNXM92324 → MNXM1103553 + MNXM92760  (cytosol_9)

38145. MNXR97353_c9
   2 MNXM1103553 → 2 MNXM11 + MNXM148172  (cytosol_9)

38146. MNXR153042_c9_r
   MNXM1 + MNXM11 + MNXM728294 + MNXM730168 → MNXM3 + MNXM1108206 + MNXM90752  (cytosol_9)

38147. MNXR153021_c9
   H2O + MNXM3 + MNXM37 + MNXM1108206 → MNXM1 + MNXM11 + MNXM728294 + MNXM741173 + MNXM1107821  (cytosol_9)
   Genes: HLX52_07215

38148. MNXR137145_c9_r
   MNXM29 + MNXM1107821 → H2O + MNXM8664  (cytosol_9)
   Genes: HLX52_10970

38149. MNXR137145_c9
   H2O + MNXM8664 → MNXM29 + MNXM1107821  (cytosol_9)
   Genes: HLX52_10970

38150. MNXR144963_c9
   MNXM1 + MNXM29 + MNXM741253 → MNXM13 + MNXM740461  (cytosol_9)
   Genes: HLX52_12135

38151. MNXR144590_c9
   MNXM1103936 + MNXM740461 → MNXM729302 + MNXM1102150 + MNXM731218  (cytosol_9)
   Genes: HLX52_06985